Fatty acid metabolism - Streptomyces viridosporus
KEGG pathway svd01212
Organism: Streptomyces viridosporus (Prokaryotes > Bacteria > Actinomycetota > Streptomyces)
Derived from the reference map by orthology, which does not show that the pathway is active here.
Class: Pathway map

[beta-Oxidation (module M00087, complete in this genome)]
(1) Palmitoyl-CoA => trans-Hexadec-2-enoyl-CoA. Palmitoyl-CoA + FAD <=> trans-Hexadec-2-enoyl-CoA + FADH2 (R01279, EC 1.3.8.7, 1.3.8.8). Catalysed by acyl-CoA dehydrogenase: CP969_04160, CP969_04270, CP969_09445, CP969_28670; long-chain-acyl-CoA dehydrogenase: CP969_14985.
(2) trans-Hexadec-2-enoyl-CoA <=> (S)-3-Hydroxyhexadecanoyl-CoA. (S)-3-Hydroxyhexadecanoyl-CoA <=> trans-Hexadec-2-enoyl-CoA + H2O (R04738, EC 4.2.1.17). Catalysed by enoyl-CoA hydratase: CP969_26400; 3-hydroxyacyl-CoA dehydrogenase / enoyl-CoA hydratase / 3-hydroxybutyryl-CoA epimerase: CP969_32175.
(3) (S)-3-Hydroxyhexadecanoyl-CoA <=> 3-Oxopalmitoyl-CoA. (S)-3-Hydroxyhexadecanoyl-CoA + NAD+ <=> 3-Oxopalmitoyl-CoA + NADH + H+ (R04737, EC 1.1.1.35). Catalysed by 3-hydroxyacyl-CoA dehydrogenase / enoyl-CoA hydratase / 3-hydroxybutyryl-CoA epimerase: CP969_32175.
(4) 3-Oxopalmitoyl-CoA <=> Tetradecanoyl-CoA + Acetyl-CoA. Tetradecanoyl-CoA + Acetyl-CoA <=> CoA + 3-Oxopalmitoyl-CoA (R03991, EC 2.3.1.16). Catalysed by acetyl-CoA acyltransferase: CP969_01280, CP969_07620, CP969_29100.
(5) Tetradecanoyl-CoA => trans-Tetradec-2-enoyl-CoA. Tetradecanoyl-CoA + FAD <=> trans-Tetradec-2-enoyl-CoA + FADH2 (R03990, EC 1.3.8.7, 1.3.8.8). Catalysed by acyl-CoA dehydrogenase: CP969_04160, CP969_04270, CP969_09445, CP969_28670; long-chain-acyl-CoA dehydrogenase: CP969_14985.
(6) trans-Tetradec-2-enoyl-CoA <=> (S)-3-Hydroxytetradecanoyl-CoA. (S)-3-Hydroxytetradecanoyl-CoA <=> trans-Tetradec-2-enoyl-CoA + H2O (R04740, EC 4.2.1.17). Catalysed by enoyl-CoA hydratase: CP969_26400; 3-hydroxyacyl-CoA dehydrogenase / enoyl-CoA hydratase / 3-hydroxybutyryl-CoA epimerase: CP969_32175.
(7) (S)-3-Hydroxytetradecanoyl-CoA <=> 3-Oxotetradecanoyl-CoA. (S)-3-Hydroxytetradecanoyl-CoA + NAD+ <=> 3-Oxotetradecanoyl-CoA + NADH (R04739, EC 1.1.1.35). Catalysed by 3-hydroxyacyl-CoA dehydrogenase / enoyl-CoA hydratase / 3-hydroxybutyryl-CoA epimerase: CP969_32175.
(8) 3-Oxotetradecanoyl-CoA <=> Lauroyl-CoA + Acetyl-CoA. Lauroyl-CoA + Acetyl-CoA <=> CoA + 3-Oxotetradecanoyl-CoA (R03858, EC 2.3.1.16). Catalysed by acetyl-CoA acyltransferase: CP969_01280, CP969_07620, CP969_29100.
(9) Lauroyl-CoA => 2-trans-Dodecenoyl-CoA. Lauroyl-CoA + FAD <=> 2-trans-Dodecenoyl-CoA + FADH2 (R03857, EC 1.3.8.7, 1.3.8.8). Catalysed by acyl-CoA dehydrogenase: CP969_04160, CP969_04270, CP969_09445, CP969_28670; long-chain-acyl-CoA dehydrogenase: CP969_14985.
(10) 2-trans-Dodecenoyl-CoA <=> (S)-3-Hydroxydodecanoyl-CoA. (S)-3-Hydroxydodecanoyl-CoA <=> 2-trans-Dodecenoyl-CoA + H2O (R04170, EC 4.2.1.17). Catalysed by enoyl-CoA hydratase: CP969_26400; 3-hydroxyacyl-CoA dehydrogenase / enoyl-CoA hydratase / 3-hydroxybutyryl-CoA epimerase: CP969_32175.
(11) (S)-3-Hydroxydodecanoyl-CoA <=> 3-Oxododecanoyl-CoA. (S)-3-Hydroxydodecanoyl-CoA + NAD+ <=> 3-Oxododecanoyl-CoA + NADH + H+ (R04741, EC 1.1.1.35). Catalysed by 3-hydroxyacyl-CoA dehydrogenase / enoyl-CoA hydratase / 3-hydroxybutyryl-CoA epimerase: CP969_32175.
(12) 3-Oxododecanoyl-CoA <=> Decanoyl-CoA + Acetyl-CoA. Decanoyl-CoA + Acetyl-CoA <=> CoA + 3-Oxododecanoyl-CoA (R04742, EC 2.3.1.16). Catalysed by acetyl-CoA acyltransferase: CP969_01280, CP969_07620, CP969_29100.
(13) Decanoyl-CoA => trans-Dec-2-enoyl-CoA. Decanoyl-CoA + FAD <=> trans-Dec-2-enoyl-CoA + FADH2 (R04754, EC 1.3.8.7, 1.3.8.8). Catalysed by acyl-CoA dehydrogenase: CP969_04160, CP969_04270, CP969_09445, CP969_28670; long-chain-acyl-CoA dehydrogenase: CP969_14985.
(14) trans-Dec-2-enoyl-CoA <=> (S)-Hydroxydecanoyl-CoA. (S)-Hydroxydecanoyl-CoA <=> trans-Dec-2-enoyl-CoA + H2O (R04744, EC 4.2.1.17). Catalysed by enoyl-CoA hydratase: CP969_26400; 3-hydroxyacyl-CoA dehydrogenase / enoyl-CoA hydratase / 3-hydroxybutyryl-CoA epimerase: CP969_32175.
(15) (S)-Hydroxydecanoyl-CoA <=> 3-Oxodecanoyl-CoA. Reaction R04743. No gene is listed for this step.
(16) 3-Oxodecanoyl-CoA <=> Octanoyl-CoA + Acetyl-CoA. Octanoyl-CoA + Acetyl-CoA <=> CoA + 3-Oxodecanoyl-CoA (R03778, EC 2.3.1.16). Catalysed by acetyl-CoA acyltransferase: CP969_01280, CP969_07620, CP969_29100.
(17) Octanoyl-CoA => trans-Oct-2-enoyl-CoA. Octanoyl-CoA + FAD <=> trans-Oct-2-enoyl-CoA + FADH2 (R03777, EC 1.3.8.7, 1.3.8.8). Catalysed by acyl-CoA dehydrogenase: CP969_04160, CP969_04270, CP969_09445, CP969_28670; long-chain-acyl-CoA dehydrogenase: CP969_14985.
(18) trans-Oct-2-enoyl-CoA <=> (S)-3-Hydroxyoctanoyl-CoA. (S)-3-Hydroxyoctanoyl-CoA <=> trans-Oct-2-enoyl-CoA + H2O (R04746, EC 4.2.1.17). Catalysed by enoyl-CoA hydratase: CP969_26400; 3-hydroxyacyl-CoA dehydrogenase / enoyl-CoA hydratase / 3-hydroxybutyryl-CoA epimerase: CP969_32175.
(19) (S)-3-Hydroxyoctanoyl-CoA <=> 3-Oxooctanoyl-CoA. (S)-3-Hydroxyoctanoyl-CoA + NAD+ <=> 3-Oxooctanoyl-CoA + NADH + H+ (R04745, EC 1.1.1.35). Catalysed by 3-hydroxyacyl-CoA dehydrogenase / enoyl-CoA hydratase / 3-hydroxybutyryl-CoA epimerase: CP969_32175.
(20) 3-Oxooctanoyl-CoA <=> Hexanoyl-CoA + Acetyl-CoA. Hexanoyl-CoA + Acetyl-CoA <=> CoA + 3-Oxooctanoyl-CoA (R04747, EC 2.3.1.16). Catalysed by acetyl-CoA acyltransferase: CP969_01280, CP969_07620, CP969_29100.
(21) Hexanoyl-CoA => trans-Hex-2-enoyl-CoA. Hexanoyl-CoA + FAD <=> trans-Hex-2-enoyl-CoA + FADH2 (R04751, EC 1.3.8.7, 1.3.8.8). Catalysed by acyl-CoA dehydrogenase: CP969_04160, CP969_04270, CP969_09445, CP969_28670; long-chain-acyl-CoA dehydrogenase: CP969_14985.
(22) trans-Hex-2-enoyl-CoA <=> (S)-Hydroxyhexanoyl-CoA. (S)-Hydroxyhexanoyl-CoA <=> trans-Hex-2-enoyl-CoA + H2O (R04749, EC 4.2.1.17). Catalysed by enoyl-CoA hydratase: CP969_26400; 3-hydroxyacyl-CoA dehydrogenase / enoyl-CoA hydratase / 3-hydroxybutyryl-CoA epimerase: CP969_32175.
(23) (S)-Hydroxyhexanoyl-CoA <=> 3-Oxohexanoyl-CoA. (S)-Hydroxyhexanoyl-CoA + NAD+ <=> 3-Oxohexanoyl-CoA + NADH + H+ (R04748, EC 1.1.1.35). Catalysed by 3-hydroxyacyl-CoA dehydrogenase / enoyl-CoA hydratase / 3-hydroxybutyryl-CoA epimerase: CP969_32175.
(24) 3-Oxohexanoyl-CoA <=> Butanoyl-CoA + Acetyl-CoA. Acetyl-CoA + Butanoyl-CoA <=> CoA + 3-Oxohexanoyl-CoA (R01177, EC 2.3.1.16, 2.3.1.9). Catalysed by acetyl-CoA C-acetyltransferase: CP969_01255, CP969_03965, CP969_04220, CP969_16550, CP969_22495, CP969_26150, CP969_32170; acetyl-CoA acyltransferase: CP969_01280, CP969_07620, CP969_29100.
(25) Butanoyl-CoA <=> Crotonoyl-CoA. Butanoyl-CoA + FAD <=> FADH2 + Crotonoyl-CoA (R01175, EC 1.3.8.7). Catalysed by acyl-CoA dehydrogenase: CP969_04160, CP969_04270, CP969_09445, CP969_28670.
(26) Crotonoyl-CoA <=> (S)-3-Hydroxybutanoyl-CoA. (S)-3-Hydroxybutanoyl-CoA <=> Crotonoyl-CoA + H2O (R03026, EC 4.2.1.17). Catalysed by enoyl-CoA hydratase: CP969_26400; 3-hydroxyacyl-CoA dehydrogenase / enoyl-CoA hydratase / 3-hydroxybutyryl-CoA epimerase: CP969_32175.
(27) (S)-3-Hydroxybutanoyl-CoA <=> Acetoacetyl-CoA. (S)-3-Hydroxybutanoyl-CoA + NAD+ <=> Acetoacetyl-CoA + NADH + H+ (R01975, EC 1.1.1.35). Catalysed by 3-hydroxyacyl-CoA dehydrogenase / enoyl-CoA hydratase / 3-hydroxybutyryl-CoA epimerase: CP969_32175.
(28) Acetoacetyl-CoA <=> Acetyl-CoA. 2 Acetyl-CoA <=> CoA + Acetoacetyl-CoA (R00238, EC 2.3.1.16, 2.3.1.9). Catalysed by acetyl-CoA C-acetyltransferase: CP969_01255, CP969_03965, CP969_04220, CP969_16550, CP969_22495, CP969_26150, CP969_32170; acetyl-CoA acyltransferase: CP969_01280, CP969_07620, CP969_29100.

[Fatty acid biosynthesis, initiation (module M00082, partly present)]
(1) Acetyl-CoA => Malonyl-CoA. ATP + Acetyl-CoA + HCO3- <=> ADP + Orthophosphate + Malonyl-CoA (R00742, EC 6.4.1.2). Catalysed by acetyl-CoA/propionyl-CoA/long-chain acyl-CoA carboxylase, biotin carboxylase, biotin carboxyl carrier protein: CP969_24240.
(2) Malonyl-CoA => Malonyl-[acyl-carrier protein]. Malonyl-CoA + Acyl-carrier protein <=> CoA + Malonyl-[acyl-carrier protein] (R01626, EC 2.3.1.39). Catalysed by [acyl-carrier-protein] S-malonyltransferase: CP969_13055, CP969_30135.
(3) From the substrate of step 1: Acetyl-CoA => Acetyl-[acyl-carrier protein]. Reaction R01624. No gene is listed for this step.
(4) Acetyl-[acyl-carrier protein] + Malonyl-[acyl-carrier protein] => Acetoacetyl-[acp]. Acetyl-[acyl-carrier protein] + Malonyl-[acyl-carrier protein] <=> Acetoacetyl-[acp] + CO2 + Acyl-carrier protein (R04355, EC 2.3.1.179). Catalysed by 3-oxoacyl-[acyl-carrier-protein] synthase II: fabF (CP969_13070), CP969_29050, CP969_30105, CP969_30115.
Alternative to steps 3-4: Acetyl-CoA + Malonyl-[acyl-carrier protein] => Acetoacetyl-[acp]. Acetyl-CoA + Malonyl-[acyl-carrier protein] <=> Acetoacetyl-[acp] + CoA + CO2 (R10707, EC 2.3.1.180). Catalysed by 3-oxoacyl-[acyl-carrier-protein] synthase III: fabH (CP969_00510), CP969_13060, CP969_31430.

[Further reactions]
Acetoacetyl-[acp] => (3R)-3-Hydroxybutanoyl-[acyl-carrier protein]. (3R)-3-Hydroxybutanoyl-[acyl-carrier protein] + NADP+ <=> Acetoacetyl-[acp] + NADPH + H+ (R04533, EC 1.1.1.100). Catalysed by 3-oxoacyl-[acyl-carrier protein] reductase: CP969_01190, CP969_02530, CP969_04210, CP969_07465, CP969_07720, fabG (CP969_10050), CP969_10155, CP969_20500, CP969_22490, fabG (CP969_30055), CP969_30495.
(3R)-3-Hydroxybutanoyl-[acyl-carrier protein] => But-2-enoyl-[acyl-carrier protein]. (3R)-3-Hydroxybutanoyl-[acyl-carrier protein] <=> But-2-enoyl-[acyl-carrier protein] + H2O (R04428, EC 4.2.1.59). Catalysed by 3-hydroxyacyl-[acyl-carrier-protein] dehydratase: CP969_30060, CP969_30065.
Butyryl-[acp] + Malonyl-[acyl-carrier protein] => 3-Oxohexanoyl-[acp]. Butyryl-[acp] + Malonyl-[acyl-carrier protein] <=> 3-Oxohexanoyl-[acp] + CO2 + Acyl-carrier protein (R04952, EC 2.3.1.179). Catalysed by 3-oxoacyl-[acyl-carrier-protein] synthase II: fabF, CP969_29050, CP969_30105, CP969_30115.
3-Oxohexanoyl-[acp] => (3R)-3-Hydroxyhexanoyl-[acyl-carrier protein]. (3R)-3-Hydroxyhexanoyl-[acyl-carrier protein] + NADP+ <=> 3-Oxohexanoyl-[acp] + NADPH + H+ (R04953, EC 1.1.1.100). Catalysed by 3-oxoacyl-[acyl-carrier protein] reductase: CP969_01190, CP969_02530, CP969_04210, CP969_07465, CP969_07720, fabG, CP969_10155, CP969_20500, CP969_22490, CP969_30495.
(3R)-3-Hydroxyhexanoyl-[acyl-carrier protein] => trans-Hex-2-enoyl-[acp]. (3R)-3-Hydroxyhexanoyl-[acyl-carrier protein] <=> trans-Hex-2-enoyl-[acp] + H2O (R04954, EC 4.2.1.59). Catalysed by 3-hydroxyacyl-[acyl-carrier-protein] dehydratase: CP969_30060, CP969_30065.
Hexanoyl-[acp] + Malonyl-[acyl-carrier protein] => 3-Oxooctanoyl-[acp]. Hexanoyl-[acp] + Malonyl-[acyl-carrier protein] <=> 3-Oxooctanoyl-[acp] + CO2 + Acyl-carrier protein (R04957, EC 2.3.1.179). Catalysed by 3-oxoacyl-[acyl-carrier-protein] synthase II: fabF, CP969_29050, CP969_30105, CP969_30115.
3-Oxooctanoyl-[acp] => (3R)-3-Hydroxyoctanoyl-[acyl-carrier protein]. (3R)-3-Hydroxyoctanoyl-[acyl-carrier protein] + NADP+ <=> 3-Oxooctanoyl-[acp] + NADPH + H+ (R04536, EC 1.1.1.100). Catalysed by 3-oxoacyl-[acyl-carrier protein] reductase: CP969_01190, CP969_02530, CP969_04210, CP969_07465, CP969_07720, fabG, CP969_10155, CP969_20500, CP969_22490, CP969_30495.
(3R)-3-Hydroxyoctanoyl-[acyl-carrier protein] => trans-Oct-2-enoyl-[acp]. (3R)-3-Hydroxyoctanoyl-[acyl-carrier protein] <=> trans-Oct-2-enoyl-[acp] + H2O (R04537, EC 4.2.1.59). Catalysed by 3-hydroxyacyl-[acyl-carrier-protein] dehydratase: CP969_30060, CP969_30065.
Octanoyl-[acp] + Malonyl-[acyl-carrier protein] => 3-Oxodecanoyl-[acp]. Octanoyl-[acp] + Malonyl-[acyl-carrier protein] <=> 3-Oxodecanoyl-[acp] + CO2 + Acyl-carrier protein (R04960, EC 2.3.1.179). Catalysed by 3-oxoacyl-[acyl-carrier-protein] synthase II: fabF, CP969_29050, CP969_30105, CP969_30115.
3-Oxodecanoyl-[acp] => (3R)-3-Hydroxydecanoyl-[acyl-carrier protein]. (3R)-3-Hydroxydecanoyl-[acyl-carrier protein] + NADP+ <=> 3-Oxodecanoyl-[acp] + NADPH (R04534, EC 1.1.1.100). Catalysed by 3-oxoacyl-[acyl-carrier protein] reductase: CP969_01190, CP969_02530, CP969_04210, CP969_07465, CP969_07720, fabG, CP969_10155, CP969_20500, CP969_22490, CP969_30495.
(3R)-3-Hydroxydecanoyl-[acyl-carrier protein] => trans-Dec-2-enoyl-[acp]. (3R)-3-Hydroxydecanoyl-[acyl-carrier protein] <=> trans-Dec-2-enoyl-[acp] + H2O (R04535, EC 4.2.1.59). Catalysed by 3-hydroxyacyl-[acyl-carrier-protein] dehydratase: CP969_30060, CP969_30065.
Decanoyl-[acp] + Malonyl-[acyl-carrier protein] => 3-Oxododecanoyl-[acp]. Decanoyl-[acp] + Malonyl-[acyl-carrier protein] <=> 3-Oxododecanoyl-[acp] + CO2 + Acyl-carrier protein (R04963, EC 2.3.1.179). Catalysed by 3-oxoacyl-[acyl-carrier-protein] synthase II: fabF, CP969_29050, CP969_30105, CP969_30115.
3-Oxododecanoyl-[acp] => (3R)-3-Hydroxydodecanoyl-[acyl-carrier protein]. (3R)-3-Hydroxydodecanoyl-[acyl-carrier protein] + NADP+ <=> 3-Oxododecanoyl-[acp] + NADPH + H+ (R04964, EC 1.1.1.100). Catalysed by 3-oxoacyl-[acyl-carrier protein] reductase: CP969_01190, CP969_02530, CP969_04210, CP969_07465, CP969_07720, fabG, CP969_10155, CP969_20500, CP969_22490, CP969_30495.
(3R)-3-Hydroxydodecanoyl-[acyl-carrier protein] => trans-Dodec-2-enoyl-[acp]. (3R)-3-Hydroxydodecanoyl-[acyl-carrier protein] <=> trans-Dodec-2-enoyl-[acp] + H2O (R04965, EC 4.2.1.59). Catalysed by 3-hydroxyacyl-[acyl-carrier-protein] dehydratase: CP969_30060, CP969_30065.
Dodecanoyl-[acyl-carrier protein] + Malonyl-[acyl-carrier protein] => 3-Oxotetradecanoyl-[acp]. Dodecanoyl-[acyl-carrier protein] + Malonyl-[acyl-carrier protein] <=> 3-Oxotetradecanoyl-[acp] + CO2 + Acyl-carrier protein (R04726, EC 2.3.1.179). Catalysed by 3-oxoacyl-[acyl-carrier-protein] synthase II: fabF, CP969_29050, CP969_30105, CP969_30115.
3-Oxotetradecanoyl-[acp] => (3R)-3-Hydroxytetradecanoyl-[acyl-carrier protein]. (3R)-3-Hydroxytetradecanoyl-[acyl-carrier protein] + NADP+ <=> 3-Oxotetradecanoyl-[acp] + NADPH + H+ (R04566, EC 1.1.1.100). Catalysed by 3-oxoacyl-[acyl-carrier protein] reductase: CP969_01190, CP969_02530, CP969_04210, CP969_07465, CP969_07720, fabG, CP969_10155, CP969_20500, CP969_22490, CP969_30495.
(3R)-3-Hydroxytetradecanoyl-[acyl-carrier protein] => trans-Tetradec-2-enoyl-[acp]. (3R)-3-Hydroxytetradecanoyl-[acyl-carrier protein] <=> trans-Tetradec-2-enoyl-[acp] + H2O (R04568, EC 4.2.1.59). Catalysed by 3-hydroxyacyl-[acyl-carrier-protein] dehydratase: CP969_30060, CP969_30065.
Tetradecanoyl-[acp] + Malonyl-[acyl-carrier protein] => 3-Oxohexadecanoyl-[acp]. Tetradecanoyl-[acp] + Malonyl-[acyl-carrier protein] <=> 3-Oxohexadecanoyl-[acp] + CO2 + Acyl-carrier protein (R04968, EC 2.3.1.179). Catalysed by 3-oxoacyl-[acyl-carrier-protein] synthase II: fabF, CP969_29050, CP969_30105, CP969_30115.
3-Oxohexadecanoyl-[acp] => (3R)-3-Hydroxypalmitoyl-[acyl-carrier protein]. (3R)-3-Hydroxypalmitoyl-[acyl-carrier protein] + NADP+ <=> 3-Oxohexadecanoyl-[acp] + NADPH + H+ (R04543, EC 1.1.1.100). Catalysed by 3-oxoacyl-[acyl-carrier protein] reductase: CP969_01190, CP969_02530, CP969_04210, CP969_07465, CP969_07720, fabG, CP969_10155, CP969_20500, CP969_22490, CP969_30495.
(3R)-3-Hydroxypalmitoyl-[acyl-carrier protein] => trans-Hexadec-2-enoyl-[acp]. (3R)-3-Hydroxypalmitoyl-[acyl-carrier protein] <=> trans-Hexadec-2-enoyl-[acp] + H2O (R04544, EC 4.2.1.59). Catalysed by 3-hydroxyacyl-[acyl-carrier-protein] dehydratase: CP969_30060, CP969_30065.
Hexadecanoic acid => Palmitoyl-CoA. ATP + Hexadecanoic acid + CoA <=> AMP + Palmitoyl-CoA + Diphosphate (R01280, EC 6.2.1.3). Catalysed by long-chain-fatty-acid---CoA ligase: CP969_05400, CP969_11760, CP969_13890, CP969_22500.
Hexadecanoyl-[acp] => 3-Oxostearoyl-[acp]. Hexadecanoyl-[acp] + Malonyl-[acyl-carrier protein] <=> 3-Oxostearoyl-[acp] + Acyl-carrier protein + CO2 (R07762, EC 2.3.1.179). Catalysed by 3-oxoacyl-[acyl-carrier-protein] synthase II: fabF, CP969_29050, CP969_30105, CP969_30115.
3-Oxostearoyl-[acp] => (3R)-3-Hydroxyoctadecanoyl-[acyl-carrier protein]. 3-Oxostearoyl-[acp] + NADPH + H+ <=> (3R)-3-Hydroxyoctadecanoyl-[acyl-carrier protein] + NADP+ (R07763, EC 1.1.1.100). Catalysed by 3-oxoacyl-[acyl-carrier protein] reductase: CP969_01190, CP969_02530, CP969_04210, CP969_07465, CP969_07720, fabG, CP969_10155, CP969_20500, CP969_22490, CP969_30495.
(3R)-3-Hydroxyoctadecanoyl-[acyl-carrier protein] => (2E)-Octadecenoyl-[acp]. (3R)-3-Hydroxyoctadecanoyl-[acyl-carrier protein] <=> (2E)-Octadecenoyl-[acp] + H2O (R07764, EC 2.3.1.-, 4.2.1.-). Catalysed by 3-hydroxyacyl-[acyl-carrier-protein] dehydratase: CP969_30060, CP969_30065.
Links Octadecanoyl-[acyl-carrier protein] and Oleoyl-[acyl-carrier protein]. Octadecanoyl-[acyl-carrier protein] + 2 Reduced ferredoxin + Oxygen + 2 H+ <=> Oleoyl-[acyl-carrier protein] + 2 Oxidized ferredoxin + 2 H2O (R03370, EC 1.14.19.2). Catalysed by acyl-[acyl-carrier protein] desaturase: CP969_32105.
Links Stearoyl-CoA and Oleoyl-CoA. Stearoyl-CoA + 2 Ferrocytochrome b5 + Oxygen + 2 H+ <=> Oleoyl-CoA + 2 Ferricytochrome b5 + 2 H2O (R02222, EC 1.14.19.1). Catalysed by stearoyl-CoA desaturase (Delta-9 desaturase): CP969_16805.

[Modules complete in this genome]
beta-Oxidation, acyl-CoA synthesis (M00086)
beta-Oxidation (M00087)
